Glycerophospholipid metabolism in Enterococcus faecium Com12
Subsystem of AGORA2 Enterococcus faecium Com12, a genome-scale metabolic model of Enterococcus faecium Com12, version 2.01. It holds 136 reactions and 58 genes.

- 1-Alkyl-2-acetyl-sn-glycerol + H2O <=> 1-Alkyl-sn-glycerol + Acetate + H+ in the cytosol. 2-Acetyl-1-alkyl-sn-glycerol acetylhydrolase, encoded by WP_002313608.1.
- 14-methyl-hexa-decanoyl-ACP + CoA <=> acyl carrier protein + fa12coa,Anteiso-C17:0 CoA Anteisoheptadecanoyl-CoA in the cytosol. 14-methyl-hexa-decanoyl-ACP[acyl-carrier-protein] transferase (EC 2.3.1.180), encoded by WP_002290841.1 or EFVG_RS12420 or EFVG_RS14460. MetaNetX MNXR53361.
- 2-methylbutanoyl-CoA(4-) + acyl carrier protein <=> 2-methylbutanoyl-ACP,2-methylbutyryl-ACP + CoA in the cytosol. 2-methylbutanoyl-CoA[acyl-carrier-protein] transferase (EC 2.3.1.180), encoded by EFVG_RS12420 or WP_002290841.1 or EFVG_RS14460. MetaNetX MNXR53357.
- 12-methyl-tetra-decanoyl-ACP + CoA <=> acyl carrier protein + fa4coa,Anteiso-C15:0 CoA Anteisopentadecanoyl-CoA in the cytosol. 12-methyl-tetra-decanoyl-ACP[acyl-carrier-protein] transferase (EC 2.3.1.180), encoded by EFVG_RS12420 or WP_002290841.1 or EFVG_RS14460. MetaNetX MNXR53360.
- acyl carrier protein + isobutyryl-CoA(4-) <=> 2-methylpropionyl-ACP,isobutyryl-ACP + CoA in the cytosol. 2-methylpropionyl-CoA[acyl-carrier-protein] transferase (EC 2.3.1.180), encoded by WP_002290841.1 or EFVG_RS12420 or EFVG_RS14460. MetaNetX MNXR53359.
- 14-methyl-pentadecanoyl-ACP + CoA <=> acyl carrier protein + fa6coa,Iso-C16:0 CoA Isohexadecanoyl-CoA in the cytosol. 14-methyl-pentadecanoyl-ACP[acyl-carrier-protein] transferase (EC 2.3.1.180), encoded by EFVG_RS14460 or WP_002290841.1 or EFVG_RS12420. MetaNetX MNXR53365.
- 15-methyl-hexa-decanoyl-ACP + CoA <=> acyl carrier protein + fa11coa, Iso-C17:0 CoA Isoheptadecanoyl-CoA in the cytosol. 15-methyl-hexa-decanoyl-ACP[acyl-carrier-protein] transferase (EC 2.3.1.180), encoded by EFVG_RS12420 or WP_002290841.1 or EFVG_RS14460. MetaNetX MNXR53363.
- 13-methyl-tetra-decanoyl-ACP + CoA <=> acyl carrier protein + fa3coa,Iso-C15:0 CoA Isopentadecanoyl-CoA in the cytosol. 13-methyl-tetra-decanoyl-ACP[acyl-carrier-protein] transferase (EC 2.3.1.180), encoded by EFVG_RS12420 or WP_002290841.1 or EFVG_RS14460. MetaNetX MNXR53362.
- 12-methyl-tridecanoyl-ACP + CoA <=> acyl carrier protein + fa1coa,Iso-C14:0 CoA Isotetradecanoyl-CoA in the cytosol. 12-methyl-tridecanoyl-ACP[acyl-carrier-protein] transferase (EC 2.3.1.180), encoded by WP_002290841.1 or EFVG_RS12420 or EFVG_RS14460. MetaNetX MNXR53364.
- acyl carrier protein + Isovaleryl-CoA <=> 3-methylbutanoyl-ACP,isovaleryl-ACP + CoA in the cytosol. 3-methylbutanoyl-CoA[acyl-carrier-protein] transferase (EC 2.3.1.180), encoded by EFVG_RS12420 or WP_002290841.1 or EFVG_RS14460. MetaNetX MNXR53358.
- CoA + Palmitoyl-ACP (n-C16:0ACP) <=> acyl carrier protein + Palmitoyl-CoA (n-C16:0CoA) in the cytosol. hexadecanoyl-ACP[acyl-carrier-protein] transferase (EC 2.3.1.180), encoded by WP_002290841.1 or EFVG_RS12420 or EFVG_RS14460. MetaNetX MNXR78083.
- CoA + Octadecanoyl-ACP (n-C18:0ACP) <=> acyl carrier protein + Stearoyl-CoA (n-C18:0CoA) in the cytosol. stearyl-ACP[acyl-carrier-protein] transferase (EC 2.3.1.180), encoded by EFVG_RS14460 or EFVG_RS12420 or WP_002290841.1. MetaNetX MNXR53368.
- CoA + Myristoyl-ACP (n-C14:0ACP) <=> acyl carrier protein + Tetradecanoyl-CoA (n-C14:0CoA) in the cytosol. tetradecanoyl-ACP[acyl-carrier-protein] transferase (EC 2.3.1.180), encoded by EFVG_RS14460 or WP_002290841.1 or EFVG_RS12420. MetaNetX MNXR53366.
- 1-tetradecanoyl-sn-glycerol 3-phosphate + Tetradecanoyl-CoA (n-C14:0CoA) => CoA + 1,2-ditetradecanoyl-sn-glycerol 3-phosphate in the cytosol. myristoyl-1-acylglycerol-3-phosphate O-acyltransferase (EC 2.3.1.51), encoded by EFVG_RS14085 or WP_002309961.1. MetaNetX MNXR94333.
- CTP + H+ + 1,2-ditetradecanoyl-sn-glycerol 3-phosphate => CDP-1,2-ditetradecanoylglycerol + Diphosphate in the cytosol. CDP-diacylglycerol synthetase (n-C14:0) (EC 2.7.7.41), encoded by WP_002308898.1 or EFVG_RS07645. MetaNetX MNXR82152.
- CDP-1,2-ditetradecanoylglycerol + Glycerol 3-phosphate => CMP + H+ + Phosphatidylglycerophosphate (ditetradecanoyl, n-C14:0) in the cytosol. Phosphatidylglycerol synthase (n-C14:0) (EC 2.7.8.5), encoded by EFVG_RS12580 or EFVG_RS16100 or WP_002310442.1. MetaNetX MNXR69693.
- H2O + Phosphatidylglycerophosphate (ditetradecanoyl, n-C14:0) => Phosphatidylglycerol (ditetradecanoyl, n-C14:0) + phosphate in the cytosol. phosphatidylglycerol phosphate phosphatase (n-C14:0) (EC 3.1.3.27), encoded by WP_002290997.1. MetaNetX MNXR94243.
- 2 Phosphatidylglycerol (ditetradecanoyl, n-C14:0) <=> cardiolipin (tetratetradecanoyl, n-C14:0) + Glycerol in the cytosol. myristoyl-cardiolipin synthase (EC 2.7.8.-), encoded by EFVG_RS06390 or EFVG_RS10575. MetaNetX MNXR94338.
- 2 Phosphatidylglycerol (dihexadecanoyl, n-C16:0) <=> cardiolipin (tetrahexadecanoyl, n-C16:0) + Glycerol in the cytosol. palmitoyl-cardiolipin synthase (EC 2.7.8.-), encoded by EFVG_RS10575 or EFVG_RS06390. MetaNetX MNXR80553.
- 2 Phosphatidylglycerol (dioctadecanoyl, n-C18:0) <=> cardiolipin (tetraoctadecanoyl, n-C18:0) + Glycerol in the cytosol. stearoyl-cardiolipin synthase (EC 2.7.8.-), encoded by EFVG_RS06390 or EFVG_RS10575. MetaNetX MNXR80555.
- 2 Phosphatidylglycerol (12-methyl-tetradecanoyl, anteiso-C15) <=> cardiolipin (12-methyl-tetradecanoyl, anteiso-C15) + Glycerol in the cytosol. anteisopentadecanoyl-cardiolipin synthase (EC 2.7.8.-), encoded by EFVG_RS10575 or EFVG_RS06390. MetaNetX MNXR80560.
- 2 Phosphatidylglycerol (14-methyl-hexadecanoyl, anteiso-C17) <=> cardiolipin (14-methyl-hexadecanoyl, anteiso-C17) + Glycerol in the cytosol. anteisoheptadecanoyl-cardiolipin synthase (EC 2.7.8.-), encoded by EFVG_RS10575 or EFVG_RS06390. MetaNetX MNXR80557.
- 2 Phosphatidylglycerol (12-methyltridecanoyl, iso-C14) <=> cardiolipin (12-methyl-tridecanoyl, iso-C14) + Glycerol in the cytosol. isotetradecanoyl-cardiolipin synthase (EC 2.7.8.-), encoded by EFVG_RS06390 or EFVG_RS10575. MetaNetX MNXR80558.
- 2 Phosphatidylglycerol (13-methyltetradecanoyl, iso-C15) <=> cardiolipin (13-methyl-tetradecanoyl, iso-C15) + Glycerol in the cytosol. isopentadecanoyl-cardiolipin synthase (EC 2.7.8.-), encoded by EFVG_RS10575 or EFVG_RS06390. MetaNetX MNXR80559.
- 2 Phosphatidylglycerol (14-methylpentadecanoyl, iso-C16) <=> cardiolipin (14-methyl-pentadecanoyl, iso-C16) + Glycerol in the cytosol. isohexadecanoyl-cardiolipin synthase (EC 2.7.8.-), encoded by EFVG_RS06390 or EFVG_RS10575. MetaNetX MNXR80561.
- 2 Phosphatidylglycerol (15-methyl-hexadecanoyl, iso-C17) <=> cardiolipin (15-methyl-hexadecanoyl, iso-C17) + Glycerol in the cytosol. isoheptadecanoyl-cardiolipin synthase (EC 2.7.8.-), encoded by EFVG_RS06390 or EFVG_RS10575. MetaNetX MNXR80556.
- ATP + Glycerol => ADP + Glycerol 3-phosphate + H+ in the cytosol. Glycerol Kinase (EC 2.7.1.30), encoded by EFVG_RS12560 or WP_002314031.1. Rhea 21647; KEGG R00847; MetaNetX MNXR100348.
- Dodecanoyl-ACP (n-C12:0ACP) + Glycerol 3-phosphate => 1-acyl-sn-glycerol 3-phosphate(2-) + acyl carrier protein in the cytosol. glycerol-3-phosphate acyltransferase (C12:0) (EC 2.3.1.15), encoded by WP_002309550.1 or (EFVG_RS11375 and EFVG_RS10220). MetaNetX MNXR55513.
- 1-acyl-sn-glycerol 3-phosphate(2-) + Dodecanoyl-ACP (n-C12:0ACP) => acyl carrier protein + 1,2-didodecanoyl-sn-glycerol 3-phosphate in the cytosol. 1-tetradecanoyl-sn-glycerol 3-phosphate O-acyltransferase (n-C12:0) (EC 2.3.1.51), encoded by WP_002309961.1 or EFVG_RS14085. MetaNetX MNXR68311.
- CTP + H+ + 1,2-didodecanoyl-sn-glycerol 3-phosphate => CDP-1,2-didodecanoylglycerol + Diphosphate in the cytosol. CDP-diacylglycerol synthetase (n-C12:0) (EC 2.7.7.41), encoded by WP_002308898.1 or EFVG_RS07645. MetaNetX MNXR68647.
- CDP-1,2-didodecanoylglycerol + Glycerol 3-phosphate => CMP + H+ + Phosphatidylglycerophosphate (didodecanoyl, n-C12:0) in the cytosol. Phosphatidylglycerol synthase (n-C12:0) (EC 2.7.8.5), encoded by WP_002310442.1 or EFVG_RS16100 or EFVG_RS12580. MetaNetX MNXR69692.
- H2O + Phosphatidylglycerophosphate (didodecanoyl, n-C12:0) => Phosphatidylglycerol (didodecanoyl, n-C12:0) + phosphate in the cytosol. phosphatidylglycerol phosphate phosphatase (n-C14:0) (EC 3.1.3.27), encoded by WP_002290997.1. MetaNetX MNXR69680.
- Glycerol 3-phosphate + Myristoyl-ACP (n-C14:0ACP) => 1-tetradecanoyl-sn-glycerol 3-phosphate + acyl carrier protein in the cytosol. glycerol-3-phosphate acyltransferase (C14:0) (EC 2.3.1.15), encoded by WP_002309550.1 or (EFVG_RS10220 and EFVG_RS11375). MetaNetX MNXR69065.
- 1-tetradecanoyl-sn-glycerol 3-phosphate + Myristoyl-ACP (n-C14:0ACP) => acyl carrier protein + 1,2-ditetradecanoyl-sn-glycerol 3-phosphate in the cytosol. 1-tetradecanoyl-sn-glycerol 3-phosphate O-acyltransferase (n-C14:0) (EC 2.3.1.51), encoded by EFVG_RS14085 or WP_002309961.1. MetaNetX MNXR81582.
- Glycerol 3-phosphate + cis-tetradec-7-enoyl-[acyl-carrier protein] (n-C14:1) => 1-tetradec-7-enoyl-sn-glycerol 3-phosphate + acyl carrier protein in the cytosol. glycerol-3-phosphate acyltransferase (C14:1) (EC 2.3.1.15), encoded by WP_002309550.1 or (EFVG_RS10220 and EFVG_RS11375). MetaNetX MNXR69066.
- 1-tetradec-7-enoyl-sn-glycerol 3-phosphate + cis-tetradec-7-enoyl-[acyl-carrier protein] (n-C14:1) => acyl carrier protein + 1,2-ditetradec-7-enoyl-sn-glycerol 3-phosphate in the cytosol. 1-tetradec-7-enoyl-sn-glycerol 3-phosphate O-acyltransferase (n-C14:1) (EC 2.3.1.51), encoded by WP_002309961.1 or EFVG_RS14085. MetaNetX MNXR68313.
- CTP + H+ + 1,2-ditetradec-7-enoyl-sn-glycerol 3-phosphate => CDP-1,2-ditetradec-7-enoylglycerol + Diphosphate in the cytosol. CDP-diacylglycerol synthetase (n-C14:1) (EC 2.7.7.41), encoded by EFVG_RS07645 or WP_002308898.1. MetaNetX MNXR68649.
- CDP-1,2-ditetradec-7-enoylglycerol + Glycerol 3-phosphate => CMP + H+ + Phosphatidylglycerophosphate (ditetradec-7-enoyl, n-C14:1) in the cytosol. Phosphatidylglycerol synthase (n-C14:1) (EC 2.7.8.5), encoded by EFVG_RS16100 or WP_002310442.1 or EFVG_RS12580. MetaNetX MNXR69694.
- H2O + Phosphatidylglycerophosphate (ditetradec-7-enoyl, n-C14:1) => Phosphatidylglycerol (ditetradec-7-enoyl, n-C14:1) + phosphate in the cytosol. phosphatidylglycerol phosphate phosphatase (n-C14:1) (EC 3.1.3.27), encoded by WP_002290997.1. MetaNetX MNXR94244.
- Glycerol 3-phosphate + Palmitoyl-ACP (n-C16:0ACP) => 1-hexadecanoyl-sn-glycerol 3-phosphate + acyl carrier protein in the cytosol. glycerol-3-phosphate acyltransferase (C16:0) (EC 2.3.1.15), encoded by WP_002309550.1 or (EFVG_RS11375 and EFVG_RS10220). MetaNetX MNXR69067.
- 1-hexadecanoyl-sn-glycerol 3-phosphate + Palmitoyl-CoA (n-C16:0CoA) => CoA + 1,2-dihexadecanoyl-sn-glycerol 3-phosphate in the cytosol. palmitoyl-1-acylglycerol-3-phosphate O-acyltransferase (EC 2.3.1.51), encoded by EFVG_RS14085 or WP_002309961.1. MetaNetX MNXR94332.
- CTP + H+ + 1,2-dihexadecanoyl-sn-glycerol 3-phosphate => CDP-1,2-dihexadecanoylglycerol + Diphosphate in the cytosol. CDP-diacylglycerol synthetase (n-C16:0) (EC 2.7.7.41), encoded by WP_002308898.1 or EFVG_RS07645. MetaNetX MNXR82153.
- CDP-1,2-dihexadecanoylglycerol + Glycerol 3-phosphate => CMP + H+ + Phosphatidylglycerophosphate (dihexadecanoyl, n-C16:0) in the cytosol. Phosphatidylglycerol synthase (n-C16:0) (EC 2.7.8.5), encoded by EFVG_RS12580 or WP_002310442.1 or EFVG_RS16100. MetaNetX MNXR69695.
- H2O + Phosphatidylglycerophosphate (dihexadecanoyl, n-C16:0) => Phosphatidylglycerol (dihexadecanoyl, n-C16:0) + phosphate in the cytosol. phosphatidylglycerol phosphate phosphatase (n-C16:0) (EC 3.1.3.27), encoded by WP_002290997.1. MetaNetX MNXR69683.
- 1-hexadecanoyl-sn-glycerol 3-phosphate + Palmitoyl-ACP (n-C16:0ACP) => acyl carrier protein + 1,2-dihexadecanoyl-sn-glycerol 3-phosphate in the cytosol. 1-hexadecanoyl-sn-glycerol 3-phosphate O-acyltransferase (n-C16:0) (EC 2.3.1.51), encoded by WP_002309961.1 or EFVG_RS14085. MetaNetX MNXR81583.
- Glycerol 3-phosphate + cis-hexadec-9-enoyl-[acyl-carrier protein] (n-C16:1) => 1-hexadec-9-enoyl-sn-glycerol 3-phosphate + acyl carrier protein in the cytosol. glycerol-3-phosphate acyltransferase (C16:1) (EC 2.3.1.15), encoded by WP_002309550.1 or (EFVG_RS11375 and EFVG_RS10220). MetaNetX MNXR82925.
- 1-hexadec-9-enoyl-sn-glycerol 3-phosphate + cis-hexadec-9-enoyl-[acyl-carrier protein] (n-C16:1) => acyl carrier protein + 1,2-dihexadec-9-enoyl-sn-glycerol 3-phosphate in the cytosol. 1-hexadec-7-enoyl-sn-glycerol 3-phosphate O-acyltransferase (n-C16:1) (EC 2.3.1.51), encoded by EFVG_RS14085 or WP_002309961.1. MetaNetX MNXR81585.
- CTP + H+ + 1,2-dihexadec-9-enoyl-sn-glycerol 3-phosphate => CDP-1,2-dihexadec-9-enoylglycerol + Diphosphate in the cytosol. CDP-diacylglycerol synthetase (n-C16:1) (EC 2.7.7.41), encoded by WP_002308898.1 or EFVG_RS07645. MetaNetX MNXR68652.
- CDP-1,2-dihexadec-9-enoylglycerol + Glycerol 3-phosphate => CMP + H+ + Phosphatidylglycerophosphate (dihexadec-9-enoyl, n-C16:1) in the cytosol. Phosphatidylglycerol synthase (n-C16:1) (EC 2.7.8.5), encoded by EFVG_RS16100 or WP_002310442.1 or EFVG_RS12580. MetaNetX MNXR69697.
- H2O + Phosphatidylglycerophosphate (dihexadec-9-enoyl, n-C16:1) => Phosphatidylglycerol (dihexadec-9-enoyl, n-C16:1) + phosphate in the cytosol. phosphatidylglycerol phosphate phosphatase (n-C16:1) (EC 3.1.3.27), encoded by WP_002290997.1. MetaNetX MNXR69685.
- Glycerol 3-phosphate + Octadecanoyl-ACP (n-C18:0ACP) => 1-octadecanoyl-sn-glycerol 3-phosphate + acyl carrier protein in the cytosol. glycerol-3-phosphate acyltransferase (C18:0) (EC 2.3.1.15), encoded by WP_002309550.1 or (EFVG_RS10220 and EFVG_RS11375). MetaNetX MNXR82926.
- 1-octadecanoyl-sn-glycerol 3-phosphate + Stearoyl-CoA (n-C18:0CoA) => CoA + 1,2-dioctadecanoyl-sn-glycerol 3-phosphate in the cytosol. stearoyl-1-acylglycerol-3-phosphate O-acyltransferase (EC 2.3.1.51), encoded by WP_002309961.1 or EFVG_RS14085. MetaNetX MNXR94334.
- CTP + H+ + 1,2-dioctadecanoyl-sn-glycerol 3-phosphate => CDP-1,2-dioctadecanoylglycerol + Diphosphate in the cytosol. CDP-diacylglycerol synthetase (n-C18:0) (EC 2.7.7.41), encoded by WP_002308898.1 or EFVG_RS07645. MetaNetX MNXR82154.
- CDP-1,2-dioctadecanoylglycerol + Glycerol 3-phosphate => CMP + H+ + Phosphatidylglycerophosphate (dioctadecanoyl, n-C18:0) in the cytosol. Phosphatidylglycerol synthase (n-C18:0) (EC 2.7.8.5), encoded by EFVG_RS12580 or EFVG_RS16100 or WP_002310442.1. MetaNetX MNXR69698.
- H2O + Phosphatidylglycerophosphate (dioctadecanoyl, n-C18:0) => Phosphatidylglycerol (dioctadecanoyl, n-C18:0) + phosphate in the cytosol. phosphatidylglycerol phosphate phosphatase (n-C18:0) (EC 3.1.3.27), encoded by WP_002290997.1. MetaNetX MNXR69686.
- CDP-1,2-dioctadecanoylglycerol + L-serine => CMP + H+ + phosphatidylserine (dioctadecanoyl, n-C18:0) in the cytosol. Phosphatidylserine syntase (n-C18:0) (EC 2.7.8.8), no gene assigned. MetaNetX MNXR69817.
- H+ + phosphatidylserine (dioctadecanoyl, n-C18:0) => CO2 + phosphatidylethanolamine (dioctadecanoyl, n-C18:0) in the cytosol. Phosphatidylserine decarboxylase (n-C18:0) (EC 4.1.1.65), no gene assigned. MetaNetX MNXR69806.
- 1-octadecanoyl-sn-glycerol 3-phosphate + Octadecanoyl-ACP (n-C18:0ACP) => acyl carrier protein + 1,2-dioctadecanoyl-sn-glycerol 3-phosphate in the cytosol. 1-octadecanoyl-sn-glycerol 3-phosphate O-acyltransferase (n-C18:0) (EC 2.3.1.51), encoded by EFVG_RS14085 or WP_002309961.1. MetaNetX MNXR81586.
- Glycerol 3-phosphate + cis-octadec-11-enoyl-[acyl-carrier protein] (n-C18:1) => 1-octadec-11-enoyl-sn-glycerol 3-phosphate + acyl carrier protein in the cytosol. glycerol-3-phosphate acyltransferase (C18:1) (EC 2.3.1.15), encoded by WP_002309550.1 or (EFVG_RS11375 and EFVG_RS10220). MetaNetX MNXR82928.
- 1-octadec-11-enoyl-sn-glycerol 3-phosphate + cis-octadec-11-enoyl-[acyl-carrier protein] (n-C18:1) => acyl carrier protein + 1,2-dioctadec-11-enoyl-sn-glycerol 3-phosphate in the cytosol. 1-octadec-7-enoyl-sn-glycerol 3-phosphate O-acyltransferase (n-C18:1) (EC 2.3.1.51), encoded by WP_002309961.1 or EFVG_RS14085. MetaNetX MNXR81588.
- CTP + H+ + 1,2-dioctadec-11-enoyl-sn-glycerol 3-phosphate => CDP-1,2-dioctadec-11-enoylglycerol + Diphosphate in the cytosol. CDP-diacylglycerol synthetase (n-C18:1) (EC 2.7.7.41), encoded by EFVG_RS07645 or WP_002308898.1. MetaNetX MNXR68654.
- CDP-1,2-dioctadec-11-enoylglycerol + Glycerol 3-phosphate => CMP + H+ + Phosphatidylglycerophosphate (dioctadec-11-enoyl, n-C18:1) in the cytosol. Phosphatidylglycerol synthase (n-C18:1) (EC 2.7.8.5), encoded by EFVG_RS16100 or WP_002310442.1 or EFVG_RS12580. MetaNetX MNXR69699.
- H2O + Phosphatidylglycerophosphate (dioctadec-11-enoyl, n-C18:1) => Phosphatidylglycerol (dioctadec-11-enoyl, n-C18:1) + phosphate in the cytosol. phosphatidylglycerol phosphate phosphatase (n-C18:1) (EC 3.1.3.27), encoded by WP_002290997.1. MetaNetX MNXR69687.
- fa4coa,Anteiso-C15:0 CoA Anteisopentadecanoyl-CoA + Glycerol 3-phosphate + H+ => 1-anteisopentadecanoyl-sn-glycerol 3-phosphate (12-methyl-tetradecanoyl, anteiso-C15) + CoA in the cytosol. anteisopentadecanoyl-glycerol-3-phosphate O-acyltransferase (EC 2.3.1.15), encoded by WP_002309550.1 or (EFVG_RS10220 and EFVG_RS11375). MetaNetX MNXR28666.
- 1-anteisopentadecanoyl-sn-glycerol 3-phosphate (12-methyl-tetradecanoyl, anteiso-C15) + fa4coa,Anteiso-C15:0 CoA Anteisopentadecanoyl-CoA => CoA + H+ + 1,2-dianteisopentadecanoyl-sn-glycerol 3-phosphate (12-methyl-tetradecanoyl, anteiso-C15) in the cytosol. anteisopentadecanoyl-1-acylglycerol-3-phosphate O-acyltransferase (EC 2.3.1.51), encoded by EFVG_RS14085 or WP_002309961.1. MetaNetX MNXR28675.
- CTP + H+ + 1,2-dianteisopentadecanoyl-sn-glycerol 3-phosphate (12-methyl-tetradecanoyl, anteiso-C15) => CDP-1,2-dianteisopentadecanoylglycerol (12-methyl-tetradecanoyl, anteiso-C15) + Diphosphate in the cytosol. anteisopentadecanoyl-phosphatidate cytidylyltransferase (EC 2.7.7.41), encoded by WP_002308898.1 or EFVG_RS07645. MetaNetX MNXR80505.
- CDP-1,2-dianteisopentadecanoylglycerol (12-methyl-tetradecanoyl, anteiso-C15) + Glycerol 3-phosphate => CMP + H+ + Phosphatidylglycerophosphate (12-methyl-tetradecanoyl, anteiso-C15) in the cytosol. anteisopentadecanoyl-CDPdiacylglycerolsn-glycerol-3-phosphate 3-phosphatidyltransferase (EC 2.7.8.5), encoded by EFVG_RS12580 or WP_002310442.1 or EFVG_RS16100. MetaNetX MNXR28720.
- H2O + Phosphatidylglycerophosphate (12-methyl-tetradecanoyl, anteiso-C15) => Phosphatidylglycerol (12-methyl-tetradecanoyl, anteiso-C15) + phosphate in the cytosol. anteisopentadecanoyl-Phosphatidylglycerophosphate phosphohydrolase (EC 3.1.3.27), encoded by WP_002290997.1. MetaNetX MNXR28726.
- fa12coa,Anteiso-C17:0 CoA Anteisoheptadecanoyl-CoA + Glycerol 3-phosphate => 1-anteisoheptadecanoyl-sn-glycerol 3-phosphate (14-methyl-hexadecanoyl, anteiso-C17) + CoA in the cytosol. anteisoheptadecanoyl-glycerol-3-phosphate O-acyltransferase (EC 2.3.1.15), encoded by WP_002309550.1 or (EFVG_RS10220 and EFVG_RS11375). MetaNetX MNXR28663.
- 1-anteisoheptadecanoyl-sn-glycerol 3-phosphate (14-methyl-hexadecanoyl, anteiso-C17) + fa12coa,Anteiso-C17:0 CoA Anteisoheptadecanoyl-CoA => CoA + 1,2-dianteisoheptadecanoyl-sn-glycerol 3-phosphate (14-methyl-hexadecanoyl, anteiso-C17) in the cytosol. anteisoheptadecanoyl-1-acylglycerol-3-phosphate O-acyltransferase (EC 2.3.1.51), encoded by WP_002309961.1 or EFVG_RS14085. MetaNetX MNXR28671.
- CTP + H+ + 1,2-dianteisoheptadecanoyl-sn-glycerol 3-phosphate (14-methyl-hexadecanoyl, anteiso-C17) => CDP-1,2-dianteisoheptadecanoylglycerol (14-methyl-hexadecanoyl, anteiso-C17) + Diphosphate in the cytosol. anteisoheptadecanoyl-phosphatidate cytidylyltransferase (EC 2.7.7.41), encoded by WP_002308898.1 or EFVG_RS07645. MetaNetX MNXR80502.
- CDP-1,2-dianteisoheptadecanoylglycerol (14-methyl-hexadecanoyl, anteiso-C17) + Glycerol 3-phosphate => CMP + H+ + Phosphatidylglycerophosphate (14-methyl-hexadecanoyl, anteiso-C17) in the cytosol. anteisoheptadecanoyl-CDPdiacylglycerolsn-glycerol-3-phosphate 3-phosphatidyltransferase (EC 2.7.8.5), encoded by EFVG_RS16100 or WP_002310442.1 or EFVG_RS12580. MetaNetX MNXR28717.
- H2O + Phosphatidylglycerophosphate (14-methyl-hexadecanoyl, anteiso-C17) => Phosphatidylglycerol (14-methyl-hexadecanoyl, anteiso-C17) + phosphate in the cytosol. anteisoheptadecanoyl-Phosphatidylglycerophosphate phosphohydrolase (EC 3.1.3.27), encoded by WP_002290997.1. MetaNetX MNXR28723.
- CDP-1,2-dianteisoheptadecanoylglycerol (14-methyl-hexadecanoyl, anteiso-C17) + L-serine => CMP + H+ + Phosphatidylserine (14-methyl-hexadecanoyl, anteiso-C17) in the cytosol. anteisoheptadecanoyl-CDPdiacylglycerol-serine O-phosphatidyltransferase (EC 2.7.8.8), no gene assigned. MetaNetX MNXR28684.
- H+ + Phosphatidylserine (14-methyl-hexadecanoyl, anteiso-C17) => CO2 + Phosphatidylethanolamine (14-methyl-hexadecanoyl, anteiso-C17) in the cytosol. anteisoheptadecanoyl-phosphatidylserine decarboxylase (EC 4.1.1.65), no gene assigned. MetaNetX MNXR28690.
- H2O + 1,2-dianteisoheptadecanoyl-sn-glycerol 3-phosphate (14-methyl-hexadecanoyl, anteiso-C17) => 1,2-Dianteisoheptadecanoyl-sn-glycerol + phosphate in the cytosol. anteisoheptadecanoyl-phosphatidic acid phosphatase (EC 3.1.3.4), no gene assigned. MetaNetX MNXR28696.
- 1,2-Dianteisoheptadecanoyl-sn-glycerol + UDPglucose <=> H+ + Monoglucosyl-1,2 dianteisoheptadecanoylglycerol + UDP in the cytosol. anteisoheptadecanoyl-UDP-glucosyltransferase (monoglucosyl), no gene assigned. MetaNetX MNXR80529.
- Monoglucosyl-1,2 dianteisoheptadecanoylglycerol + UDPglucose <=> Diglucosyl-1,2 dianteisoheptadecanoylglycerol + H+ + UDP in the cytosol. anteisoheptadecanoyl-UDP-glucosyltransferase (diglucosyl), no gene assigned. MetaNetX MNXR80520.
- 1,2-Dianteisoheptadecanoyl-sn-glycerol + ATP => ADP + H+ + 1,2-dianteisoheptadecanoyl-sn-glycerol 3-phosphate (14-methyl-hexadecanoyl, anteiso-C17) in the cytosol. anteisoheptadecanoyl-Diacylglycerol kinase (EC 2.7.1.107), encoded by WP_002313707.1 or WP_002316480.1 or WP_002292050.1 or WP_002314139.1 or EFVG_RS06655 or WP_002309692.1. MetaNetX MNXR28711.
- Glycerol 3-phosphate + H+ + fa1coa,Iso-C14:0 CoA Isotetradecanoyl-CoA => 1-isotetradecanoyl-sn-glycerol 3-phosphate (12-methyl-tridecanoyl, iso-C14) + CoA in the cytosol. isotetradecanoyl-glycerol-3-phosphate O-acyltransferase (EC 2.3.1.15), encoded by WP_002309550.1 or (EFVG_RS11375 and EFVG_RS10220). MetaNetX MNXR28664.
- 1-isotetradecanoyl-sn-glycerol 3-phosphate (12-methyl-tridecanoyl, iso-C14) + fa1coa,Iso-C14:0 CoA Isotetradecanoyl-CoA => CoA + H+ + 1,2-diisotetradecanoyl-sn-glycerol 3-phosphate (12-methyl-tridecanoyl, iso-C14) in the cytosol. isotetradecanoyl-1-acylglycerol-3-phosphate O-acyltransferase (EC 2.3.1.51), encoded by EFVG_RS14085 or WP_002309961.1. MetaNetX MNXR28673.
- CTP + H+ + 1,2-diisotetradecanoyl-sn-glycerol 3-phosphate (12-methyl-tridecanoyl, iso-C14) => CDP-1,2-diisotetradecanoylglycerol (12-methyl-tridecanoyl, iso-C14) + Diphosphate in the cytosol. isotetradecanoyl-phosphatidate cytidylyltransferase (EC 2.7.7.41), encoded by EFVG_RS07645 or WP_002308898.1. MetaNetX MNXR80503.
- CDP-1,2-diisotetradecanoylglycerol (12-methyl-tridecanoyl, iso-C14) + Glycerol 3-phosphate => CMP + H+ + Phosphatidylglycerophosphate (12-methyltridecanoyl, iso-C14) in the cytosol. isotetradecanoyl-CDPdiacylglycerolsn-glycerol-3-phosphate 3-phosphatidyltransferase (EC 2.7.8.5), encoded by EFVG_RS12580 or EFVG_RS16100 or WP_002310442.1. MetaNetX MNXR28718.
- H2O + Phosphatidylglycerophosphate (12-methyltridecanoyl, iso-C14) => Phosphatidylglycerol (12-methyltridecanoyl, iso-C14) + phosphate in the cytosol. isotetradecanoyl-Phosphatidylglycerophosphate phosphohydrolase (EC 3.1.3.27), encoded by WP_002290997.1. MetaNetX MNXR28724.
- Glycerol 3-phosphate + H+ + fa3coa,Iso-C15:0 CoA Isopentadecanoyl-CoA => 1-isopentadecanoyl-sn-glycerol 3-phosphate (13-methyl-tetradecanoyl, iso-C15) + CoA in the cytosol. isopentadecanoyl-glycerol-3-phosphate O-acyltransferase (EC 2.3.1.15), encoded by WP_002309550.1 or (EFVG_RS10220 and EFVG_RS11375). MetaNetX MNXR28665.
- 1-isopentadecanoyl-sn-glycerol 3-phosphate (13-methyl-tetradecanoyl, iso-C15) + fa3coa,Iso-C15:0 CoA Isopentadecanoyl-CoA => CoA + H+ + 1,2-diisopentadecanoyl-sn-glycerol 3-phosphate (13-methyl-tetradecanoyl, iso-C15) in the cytosol. isopentadecanoyl-1-acylglycerol-3-phosphate O-acyltransferase (EC 2.3.1.51), encoded by EFVG_RS14085 or WP_002309961.1. MetaNetX MNXR28674.
- CTP + H+ + 1,2-diisopentadecanoyl-sn-glycerol 3-phosphate (13-methyl-tetradecanoyl, iso-C15) => CDP-1,2-diisopentadecanoylglycerol (13-methyl-tetradecanoyl, iso-C15) + Diphosphate in the cytosol. isopentadecanoyl-phosphatidate cytidylyltransferase (EC 2.7.7.41), encoded by WP_002308898.1 or EFVG_RS07645. MetaNetX MNXR80504.
- CDP-1,2-diisopentadecanoylglycerol (13-methyl-tetradecanoyl, iso-C15) + Glycerol 3-phosphate => CMP + H+ + Phosphatidylglycerophosphate (13-methyltetradecanoyl, iso-C15) in the cytosol. isopentadecanoyl-CDPdiacylglycerolsn-glycerol-3-phosphate 3-phosphatidyltransferase (EC 2.7.8.5), encoded by EFVG_RS12580 or EFVG_RS16100 or WP_002310442.1. MetaNetX MNXR28719.
- H2O + Phosphatidylglycerophosphate (13-methyltetradecanoyl, iso-C15) => Phosphatidylglycerol (13-methyltetradecanoyl, iso-C15) + phosphate in the cytosol. isopentadecanoyl-Phosphatidylglycerophosphate phosphohydrolase (EC 3.1.3.27), encoded by WP_002290997.1. MetaNetX MNXR28725.
- Glycerol 3-phosphate + H+ + fa6coa,Iso-C16:0 CoA Isohexadecanoyl-CoA => 1-isohexadecanoyl-sn-glycerol 3-phosphate (14-methyl-pentadecanoyl, iso-C16) + CoA in the cytosol. isohexadecanoyl-glycerol-3-phosphate O-acyltransferase (EC 2.3.1.15), encoded by WP_002309550.1 or (EFVG_RS11375 and EFVG_RS10220). MetaNetX MNXR28667.
- 1-isohexadecanoyl-sn-glycerol 3-phosphate (14-methyl-pentadecanoyl, iso-C16) + fa6coa,Iso-C16:0 CoA Isohexadecanoyl-CoA => CoA + H+ + 1,2-diisohexadecanoyl-sn-glycerol 3-phosphate (14-methyl-pentadecanoyl, iso-C16) in the cytosol. isohexadecanoyl-1-acylglycerol-3-phosphate O-acyltransferase (EC 2.3.1.51), encoded by WP_002309961.1 or EFVG_RS14085. MetaNetX MNXR28676.
- CTP + H+ + 1,2-diisohexadecanoyl-sn-glycerol 3-phosphate (14-methyl-pentadecanoyl, iso-C16) => CDP-1,2-diisohexadecanoylglycerol (14-methyl-pentadecanoyl, iso-C16) + Diphosphate in the cytosol. isohexadecanoyl-phosphatidate cytidylyltransferase (EC 2.7.7.41), encoded by EFVG_RS07645 or WP_002308898.1. MetaNetX MNXR80506.
- CDP-1,2-diisohexadecanoylglycerol (14-methyl-pentadecanoyl, iso-C16) + Glycerol 3-phosphate => CMP + H+ + Phosphatidylglycerophosphate (14-methylpentadecanoyl, iso-C16) in the cytosol. isohexadecanoyl-CDPdiacylglycerolsn-glycerol-3-phosphate 3-phosphatidyltransferase (EC 2.7.8.5), encoded by WP_002310442.1 or EFVG_RS16100 or EFVG_RS12580. MetaNetX MNXR28721.
- H2O + Phosphatidylglycerophosphate (14-methylpentadecanoyl, iso-C16) => Phosphatidylglycerol (14-methylpentadecanoyl, iso-C16) + phosphate in the cytosol. isohexadecanoyl-Phosphatidylglycerophosphate phosphohydrolase (EC 3.1.3.27), encoded by WP_002290997.1. MetaNetX MNXR28727.
- Glycerol 3-phosphate + fa11coa, Iso-C17:0 CoA Isoheptadecanoyl-CoA => 1-isoheptadecanoyl-sn-glycerol 3-phosphate (15-methyl-hexadecanoyl, iso-C17) + CoA in the cytosol. isoheptadecanoyl-glycerol-3-phosphate O-acyltransferase (EC 2.3.1.15), encoded by WP_002309550.1 or (EFVG_RS10220 and EFVG_RS11375). MetaNetX MNXR28662.
- 1-isoheptadecanoyl-sn-glycerol 3-phosphate (15-methyl-hexadecanoyl, iso-C17) + fa11coa, Iso-C17:0 CoA Isoheptadecanoyl-CoA => CoA + 1,2-diisoheptadecanoyl-sn-glycerol 3-phosphate (15-methyl-hexadecanoyl, iso-C17) in the cytosol. isoheptadecanoyl-1-acylglycerol-3-phosphate O-acyltransferase (EC 2.3.1.51), encoded by EFVG_RS14085 or WP_002309961.1. MetaNetX MNXR28672.
- CTP + H+ + 1,2-diisoheptadecanoyl-sn-glycerol 3-phosphate (15-methyl-hexadecanoyl, iso-C17) => CDP-1,2-diisoheptadecanoylglycerol (15-methyl-hexadecanoyl, iso-C17) + Diphosphate in the cytosol. isoheptadecanoyl-phosphatidate cytidylyltransferase (EC 2.7.7.41), encoded by WP_002308898.1 or EFVG_RS07645. MetaNetX MNXR80501.
- CDP-1,2-diisoheptadecanoylglycerol (15-methyl-hexadecanoyl, iso-C17) + Glycerol 3-phosphate => CMP + H+ + Phosphatidylglycerophosphate (15-methyl-hexadecanoyl, iso-C17) in the cytosol. isoheptadecanoyl-CDPdiacylglycerolsn-glycerol-3-phosphate 3-phosphatidyltransferase (EC 2.7.8.5), encoded by EFVG_RS12580 or WP_002310442.1 or EFVG_RS16100. MetaNetX MNXR28716.
- H2O + Phosphatidylglycerophosphate (15-methyl-hexadecanoyl, iso-C17) => Phosphatidylglycerol (15-methyl-hexadecanoyl, iso-C17) + phosphate in the cytosol. isoheptadecanoyl-Phosphatidylglycerophosphate phosphohydrolase (EC 3.1.3.27), encoded by WP_002290997.1. MetaNetX MNXR28722.
- CDP-1,2-diisoheptadecanoylglycerol (15-methyl-hexadecanoyl, iso-C17) + L-serine => CMP + H+ + Phosphatidylserine (15-methyl-hexadecanoyl, iso-C17) in the cytosol. isoheptadecanoyl-CDPdiacylglycerol-serine O-phosphatidyltransferase (EC 2.7.8.8), no gene assigned. MetaNetX MNXR28683.
- H+ + Phosphatidylserine (15-methyl-hexadecanoyl, iso-C17) => CO2 + Phosphatidylethanolamine (15-methyl-hexadecanoyl, iso-C17) in the cytosol. isoheptadecanoyl-phosphatidylserine decarboxylase (EC 4.1.1.65), no gene assigned. MetaNetX MNXR28689.
- H2O + 1,2-diisoheptadecanoyl-sn-glycerol 3-phosphate (15-methyl-hexadecanoyl, iso-C17) => 1,2-Diisoheptadecanoyl-sn-glycerol + phosphate in the cytosol. isoheptadecanoyl-phosphatidic acid phosphatase (EC 3.1.3.4), no gene assigned. MetaNetX MNXR28695.
- 1,2-Diisoheptadecanoyl-sn-glycerol + ATP => ADP + H+ + 1,2-diisoheptadecanoyl-sn-glycerol 3-phosphate (15-methyl-hexadecanoyl, iso-C17) in the cytosol. isoheptadecanoyl-Diacylglycerol kinase (EC 2.7.1.107), encoded by WP_002316480.1 or WP_002313707.1 or WP_002292050.1 or WP_002314139.1 or WP_002309692.1 or EFVG_RS06655. MetaNetX MNXR28710.
- CTP + Glycerol 3-phosphate + H+ => CDPglycerol + Diphosphate in the cytosol. glycerol-3-phosphate cytidylyltransferase (EC 2.7.7.39), no gene assigned. MetaNetX MNXR99874.
- Glycerol 3-phosphate + NAD+ <=> Dihydroxyacetone phosphate + H+ + NADH in the cytosol. Glycerol-3-Phosphate Dehydrogenase (NAD) (EC 1.1.1.94), encoded by (EFVG_RS13160 or EFVG_RS06465) or (EFVG_RS13160 or EFVG_RS06465). MetaNetX MNXR2438.
- Dihydroxyacetone phosphate + H2O => glycerone + phosphate in the cytosol. Alkaline Phosphatase (EC 3.1.3.1), encoded by WP_002316466.1 or WP_002313583.1. MetaNetX MNXR662.
- Glycerol 3-phosphate + NADP+ => Dihydroxyacetone phosphate + H+ + NADPH in the cytosol. glycerol-3-phosphate dehydrogenase (NADP) (EC 1.1.1.94), encoded by (EFVG_RS06465 or EFVG_RS13160) or (EFVG_RS06465 or EFVG_RS13160). Rhea 11099; KEGG R00844; MetaNetX MNXR99877.
- Glycerol 3-phosphate + Ubiquinone-8 => Dihydroxyacetone phosphate + Ubiquinol-8 in the cytosol. glycerol-3-phosphate dehydrogenase (ubiquinone-8) (EC 1.1.99.5), encoded by WP_002291040.1 or WP_002308606.1. MetaNetX MNXR69074.
- FAD + Glycerol 3-phosphate => Dihydroxyacetone phosphate + FADH2 in the cytosol. glycerol 3 phosphate dehydrogenase FAD (EC 1.1.5.3), encoded by WP_002291040.1 or WP_002308606.1. MetaNetX MNXR82937.
- Glycerol 3-phosphate + O2 => Dihydroxyacetone phosphate + Hydrogen peroxide in the cytosol. glycerol 3 phosphate oxidase (EC 1.1.3.21), encoded by EFVG_RS12565 or WP_002314032.1. MetaNetX MNXR14674.
- Glycerophosphodiester + H2O <=> Glycerol 3-phosphate + H+ + alcohol in the cytosol. Glycerophosphodiester glycerophosphohydrolase, encoded by WP_002290344.1 or WP_002320087.1.
- N-Acyl-L-amino acid + H2O <=> R total + H+ + L-2-Amino acid in the cytosol. N-Acyl-L-amino-acid amidohydrolase, encoded by WP_002313485.1.
- Acetyl-CoA + H2O + 2,3,4,5-Tetrahydrodipicolinate <=> N Acetyl L 2 amino 6 oxopimelate + CoA in the cytosol. apolipoprotein N acyl transferase (EC 2.3.1.-), encoded by 565662.4.16.peg. MetaNetX MNXR7835.
- CTP + D-Fructose 6-phosphate <=> CDP + D-Fructose 1,6-bisphosphate + H+ in the cytosol. CTP:D-fructose-6-phosphate 1-phosphotransferase, encoded by EFVG_RS05440 or EFVG_RS12990 or EFVG_RS12060.
- 1,2-Diacyl-sn-glycerol (didodecanoyl, n-C12:0) + ATP => ADP + H+ + 1,2-didodecanoyl-sn-glycerol 3-phosphate in the cytosol. diacylglycerol kinase (n-C12:0) (EC 2.7.1.107), encoded by WP_002314139.1 or WP_002313707.1 or WP_002292050.1 or WP_002316480.1 or EFVG_RS06655 or WP_002309692.1. MetaNetX MNXR94179.
- 1,2-Diacyl-sn-glycerol (ditetradecanoyl, n-C14:0) + ATP => ADP + H+ + 1,2-ditetradecanoyl-sn-glycerol 3-phosphate in the cytosol. diacylglycerol kinase (n-C14:0) (EC 2.7.1.107), encoded by WP_002314139.1 or WP_002313707.1 or WP_002292050.1 or WP_002316480.1 or EFVG_RS06655 or WP_002309692.1. MetaNetX MNXR94180.
- 1,2-Diacyl-sn-glycerol (ditetradec-7-enoyl, n-C14:1) + ATP => ADP + H+ + 1,2-ditetradec-7-enoyl-sn-glycerol 3-phosphate in the cytosol. diacylglycerol kinase (n-C14:1) (EC 2.7.1.107), encoded by EFVG_RS06655 or WP_002309692.1 or WP_002313707.1 or WP_002292050.1 or WP_002314139.1 or WP_002316480.1. MetaNetX MNXR94181.
- 1,2-Diacyl-sn-glycerol (dihexadecanoyl, n-C16:0) + ATP => ADP + H+ + 1,2-dihexadecanoyl-sn-glycerol 3-phosphate in the cytosol. diacylglycerol kinase (n-C16:0) (EC 2.7.1.107), encoded by WP_002314139.1 or WP_002313707.1 or WP_002292050.1 or WP_002316480.1 or EFVG_RS06655 or WP_002309692.1. MetaNetX MNXR82117.
- 1,2-Diacyl-sn-glycerol (dihexadec-9-enoyl, n-C16:1) + ATP => ADP + H+ + 1,2-dihexadec-9-enoyl-sn-glycerol 3-phosphate in the cytosol. diacylglycerol kinase (n-C16:1) (EC 2.7.1.107), encoded by WP_002313707.1 or WP_002314139.1 or WP_002292050.1 or WP_002316480.1 or EFVG_RS06655 or WP_002309692.1. MetaNetX MNXR94182.
- 1,2-Diacyl-sn-glycerol (dioctadecanoyl, n-C18:0) + ATP => ADP + H+ + 1,2-dioctadecanoyl-sn-glycerol 3-phosphate in the cytosol. diacylglycerol kinase (n-C18:0) (EC 2.7.1.107), encoded by WP_002292050.1 or WP_002313707.1 or WP_002314139.1 or WP_002316480.1 or EFVG_RS06655 or WP_002309692.1. MetaNetX MNXR94183.
- 1,2-Diacyl-sn-glycerol (dioctadec-11-enoyl, n-C18:1) + ATP => ADP + H+ + 1,2-dioctadec-11-enoyl-sn-glycerol 3-phosphate in the cytosol. diacylglycerol kinase (n-C18:1) (EC 2.7.1.107), encoded by WP_002292050.1 or WP_002313707.1 or WP_002316480.1 or WP_002314139.1 or EFVG_RS06655 or WP_002309692.1. MetaNetX MNXR94184.
- (2-Aminoethyl)phosphonate + CTP + H+ => CMP-2-aminoethylphosphonate + Diphosphate in the cytosol. Ethanolamine-Phosphate Cytidylyltransferase (EC 2.7.7.14), encoded by EFVG_RS14405.
- Glycerol 1,2-cyclic phosphate + H2O <=> DL-Glyceryl 1-phosphate in the cytosol. Glycerol 1,2-cyclic phosphate 2-glycerophosphohydrolase, encoded by WP_002290344.1 or WP_002320087.1.
- sn-Glycero-3-phosphocholine + H2O => Choline + Glycerol 3-phosphate + H+ in the cytosol. Glycerophosphodiester Phosphodiesterase (Glycerophosphocholine) (EC 3.1.4.2, 3.1.4.46), encoded by (WP_002313630.1 or EFVG_RS15375 or EFVG_RS08450 or EFVG_RS07420) or (WP_002320087.1 or WP_002290344.1). Rhea 16064; KEGG R01030; MetaNetX MNXR100410.
- Choline + NADP+ <=> betaine aldehyde + H+ + NADPH in the cytosol. Choline dehydrogenase (NADP), encoded by WP_002292500.1 or EFVG_RS13375 or EFVG_RS11950 or WP_002313980.1.
- ATP + Choline => ADP + choline phosphate(1-) + H+ in the cytosol. Choline Kinase (EC 2.7.1.32), encoded by WP_002309722.1 or EFVG_RS12055. Rhea 12840; KEGG R01021; MetaNetX MNXR96702.
- sn-Glycero-3-phosphoethanolamine + H2O => Ethanolamine + Glycerol 3-phosphate + H+ in the cytosol. Glycerophosphodiester phosphodiesterase (Glycerophosphoethanolamine) (EC 3.1.4.46), encoded by (EFVG_RS07420 or EFVG_RS08450 or EFVG_RS15375 or WP_002313630.1) or (WP_002320087.1 or WP_002290344.1). MetaNetX MNXR2803.
- Glycerophosphoglycerol + H2O => Glycerol 3-phosphate + Glycerol + H+ in the cytosol. Glycerophosphodiester phosphodiesterase (Glycerophosphoglycerol) (EC 3.1.4.46), encoded by WP_002313630.1 or EFVG_RS15375 or EFVG_RS08450 or EFVG_RS07420. MetaNetX MNXR69183.
- 1,2-Dianteisopentadecanoyl-sn-glycerol + ATP => ADP + H+ + 1,2-dianteisopentadecanoyl-sn-glycerol 3-phosphate (12-methyl-tetradecanoyl, anteiso-C15) in the cytosol. anteisopentadecanoyl-Diacylglycerol kinase (EC 2.7.1.107), encoded by WP_002292050.1 or WP_002313707.1 or WP_002314139.1 or WP_002316480.1 or EFVG_RS06655 or WP_002309692.1. MetaNetX MNXR28714.
- 1,2-Diisohexadecanoyl-sn-glycerol + ATP => ADP + H+ + 1,2-diisohexadecanoyl-sn-glycerol 3-phosphate (14-methyl-pentadecanoyl, iso-C16) in the cytosol. isohexadecanoyl-Diacylglycerol kinase (EC 2.7.1.107), encoded by EFVG_RS06655 or WP_002309692.1 or WP_002313707.1 or WP_002316480.1 or WP_002292050.1 or WP_002314139.1. MetaNetX MNXR28715.
- 1,2-Diisopentadecanoyl-sn-glycerol + ATP => ADP + H+ + 1,2-diisopentadecanoyl-sn-glycerol 3-phosphate (13-methyl-tetradecanoyl, iso-C15) in the cytosol. isopentadecanoyl-Diacylglycerol kinase (EC 2.7.1.107), encoded by WP_002313707.1 or WP_002292050.1 or WP_002314139.1 or WP_002316480.1 or WP_002309692.1 or EFVG_RS06655. MetaNetX MNXR28713.
- 1,2-Diisotetradecanoyl-sn-glycerol + ATP => ADP + H+ + 1,2-diisotetradecanoyl-sn-glycerol 3-phosphate (12-methyl-tridecanoyl, iso-C14) in the cytosol. isotetradecanoyl-Diacylglycerol kinase (EC 2.7.1.107), encoded by EFVG_RS06655 or WP_002309692.1 or WP_002292050.1 or WP_002313707.1 or WP_002316480.1 or WP_002314139.1. MetaNetX MNXR28712.
- 2-Acyl-Sn-Glycero-3-Phosphocholine <=> lysophosphatidylcholine in the cytosol. Lysolecithin 2,3-acylmutase, encoded by WP_002292085.1 or EFVG_RS07960.
- N-methylethanolaminium phosphate(1-) + CTP + H+ <=> CDP-N-methylethanolamine + Diphosphate in the cytosol. CTP:N-methylethanolamine-phosphate cytidylyltransferase, encoded by EFVG_RS14730 or WP_002314203.1 or WP_002310302.1.
- CTP + O-phosphonatoethanaminium(1-) + H+ => CDP-ethanolamine(1-) + Diphosphate in the cytosol. Phosphoethanolamine Cytidyltransferase (EC 2.7.7.14), encoded by EFVG_RS14405. Rhea 24595; KEGG R02038; MetaNetX MNXR102498.
- 1-alkyl 2-acylglycerol + CDP-ethanolamine(1-) + H+ => 1-alkyl 2-acylglycerol 3-phosphoethanolamine + CMP + H2O in the cytosol. Alkyl Acylglycerol Phosphoethanolamine Transferase, encoded by WP_002291862.1 or EFVG_RS14985.

Genes: EFVG_RS12420, WP_002290841.1, EFVG_RS14460, WP_002313608.1, EFVG_RS14085, WP_002309961.1, WP_002291862.1, EFVG_RS14985, WP_002313485.1, WP_002316466.1, WP_002313583.1, 565662.4.16.peg, WP_002292500.1, EFVG_RS13375, EFVG_RS11950, WP_002313980.1, WP_002309722.1, EFVG_RS12055, EFVG_RS06390, EFVG_RS10575, EFVG_RS05440, EFVG_RS12990, EFVG_RS12060, WP_002314139.1, WP_002313707.1, WP_002292050.1, WP_002316480.1, EFVG_RS06655, WP_002309692.1, WP_002308898.1, EFVG_RS07645, EFVG_RS14405, WP_002309550.1, EFVG_RS11375, EFVG_RS10220, EFVG_RS13160, EFVG_RS06465, WP_002291040.1, WP_002308606.1, EFVG_RS12565, WP_002314032.1, WP_002290344.1, WP_002320087.1, EFVG_RS12560, WP_002314031.1, WP_002313630.1, EFVG_RS15375, EFVG_RS08450, EFVG_RS07420, WP_002292085.1, EFVG_RS07960, EFVG_RS14730, WP_002314203.1, WP_002310302.1, WP_002290997.1, WP_002310442.1, EFVG_RS16100, EFVG_RS12580